One subsystem of AGORA2 Bacillus amyloliquefaciens FZB42, a genome-scale metabolic model of Bacillus amyloliquefaciens FZB42, version 2.01: 9 reactions and 13 genes.

1. Acetyl Coenzyme A C-Acetyltransferase, EC 2.3.1.9
   2 Acetyl-CoA <-> Acetoacetyl-CoA + Coenzyme A  (cytosol)
   Genes: RBAM_RS11170 or (RBAM_RS14925 or RBAM_RS05270) or (RBAM_RS14925 or RBAM_RS05270)

2. anthranilate synthase, EC 4.1.3.27
   chorismate + L-glutamine -> anthranilate + L-glutamate + proton + Pyruvate  (cytosol)
   Genes: 326423.5.2100_1.peg

3. anthranilate phosphoribosyltransferase, EC 2.4.2.18
   anthranilate + 5-Phospho-alpha-D-ribose 1-diphosphate -> Diphosphate + N-(5-Phospho-D-ribosyl)anthranilate  (cytosol)
   Genes: 326423.5.2099_5.peg

4. phosphoribosylanthranilate isomerase, EC 5.3.1.24
   N-(5-Phospho-D-ribosyl)anthranilate <-> 1-(2-Carboxyphenylamino)-1-deoxy-D-ribulose 5-phosphate  (cytosol)
   Genes: 326423.5.2097_6.peg

5. indole-3-glycerol-phosphate synthase, EC 4.1.1.48
   1-(2-Carboxyphenylamino)-1-deoxy-D-ribulose 5-phosphate + proton -> C-(3-Indolyl)-glycerol 3-phosphate + Carbon dioxide + Water  (cytosol)
   Genes: 326423.5.2098_9.peg

6. tryptophan synthase (indoleglycerol phosphate), EC 4.2.1.20
   C-(3-Indolyl)-glycerol 3-phosphate + L-serine -> Glyceraldehyde 3-phosphate + Water + L-tryptophan  (cytosol)
   Genes: 326423.5.2095_10.peg or 326423.5.2096_11.peg

7. (1S,2R)-1-C-(indol-3-yl)glycerol 3-phosphate, EC 4.2.1.20
   C-(3-Indolyl)-glycerol 3-phosphate <-> Glyceraldehyde 3-phosphate + Indole  (cytosol)
   Genes: nth [RBAM_RS10350] and RBAM_RS10345

8. tryptophan synthase (indole), EC 4.2.1.122, 4.2.1.20
   Indole + L-serine -> Water + L-tryptophan  (cytosol)
   Genes: nth [RBAM_RS10350] and RBAM_RS10345

9. anthranilate synthase 2, EC 4.1.3.27
   chorismate + Ammonium -> anthranilate + Water + proton + Pyruvate  (cytosol)
   Genes: tseB [RBAM_RS10370] and pabA [RBAM_RS00430]

Genes: RBAM_RS11170, RBAM_RS14925, RBAM_RS05270, 326423.5.2099_5.peg, 326423.5.2100_1.peg, tseB, pabA, 326423.5.2098_9.peg, 326423.5.2097_6.peg, 326423.5.2095_10.peg, 326423.5.2096_11.peg, nth, RBAM_RS10345

Subsystem: Tryptophan metabolism